Organism: Rattus norvegicus
Category: Metabolic

Description:
A triglyceride (TG, triacylglycerol, TAG, or triacylglyceride) is an ester derived from glycerol and three fatty acids. Triglycerides are the main constituents of body fat in humans and other animals, as well as vegetable fat. They are also present in the blood to enable the bidirectional transference of adipose fat and blood glucose from the liver, and are a major component of human skin oils (Wikipedia). De novo biosynthesis of triglycerides is also known as the phosphatidic acid pathway, and it is mainly associated with the liver and adipose tissue. All membrane-localized enzymes are coloured dark green in the image. First, dihydroxyacetone phosphate (or glycerone phosphate) from glycolysis is used by the cytosolic enzyme glycerol-3-phosphate dehydrogenase [NAD(+)] to synthesize sn-glycerol 3-phosphate. Second, the mitochondrial outer membrane enzyme glycerol-3-phosphate acyltransferase esterifies an acyl-group to the sn-1 position of sn-glycerol 3-phosphate to form 1-acyl-sn-glycerol 3-phosphate (lysophosphatidic acid or LPA). The next three steps are localized to the endoplasmic reticulum membrane. The enzyme 1-acyl-sn-glycerol-3-phosphate acyltransferase converts LPA into phosphatidic acid (1,2-diacyl-sn-glycerol 3-phosphate) by esterifying an acyl-group to the sn-2 position of the glycerol backbone. Next, magnesium-dependent phosphatidate phosphatase catalyzes the conversion of phosphatidic acid into diacylglycerol. Last, the enzyme diacylglycerol O-acyltransferase synthesizes triacylglycerol from diacylglycerol and a fatty acyl-CoA.

Reactions:
1. NADH + Dihydroxyacetone phosphate + Hydrogen Ion => NAD + Glycerol 3-phosphate; catalyst: Glycerol-3-phosphate dehydrogenase [NAD(+)], cytoplasmic (Gpd1l)
2. Linoleoyl-CoA + Glycerol 3-phosphate => Coenzyme A + LPA(18:2(9Z,12Z)/0:0); catalyst: Glycerol-3-phosphate acyltransferase 2, mitochondrial (Gpat2)
3. Transport: LPA(18:2(9Z,12Z)/0:0) [Mitochondrial Outer Membrane] => LPA(18:2(9Z,12Z)/0:0) [Endoplasmic Reticulum Membrane]
4. Eicosanoyl-CoA + LPA(18:2(9Z,12Z)/0:0) => Coenzyme A + PA(18:2(9Z,12Z)/20:0); catalyst: 1-acylglycerol-3-phosphate O-acyltransferase 1
5. PA(18:2(9Z,12Z)/20:0) + Water => DG(18:2(9Z,12Z)/20:0/0:0) + Phosphate; catalyst: Lipin 2
6. Eicosadienoyl-CoA + DG(18:2(9Z,12Z)/20:0/0:0) => Coenzyme A + TG(18:2(9Z,12Z)/20:0/20:2(11Z,14Z)); catalyst: Diacylglycerol O-acyltransferase (Dgat1)

Linked pathways:
Glycolysis via Dihydroxyacetone phosphate

Proteins:
Glycerol-3-phosphate dehydrogenase [NAD(+)] (Gpd1l, D3ZAP9); Glycerol-3-phosphate acyltransferase 2, mitochondrial (Gpat2, D3ZI76); 1-acylglycerol-3-phosphate O-acyltransferase 1; Lipin 2; Diacylglycerol O-acyltransferase 1 (Dgat1, Q9ERM3)

Metabolites:
Coenzyme A; DG(18:2(9Z,12Z)/20:0/0:0); Dihydroxyacetone phosphate; Eicosadienoyl-CoA; Eicosanoyl-CoA; Glycerol 3-phosphate; Hydrogen Ion; LPA(18:2(9Z,12Z)/0:0); Linoleoyl-CoA; NAD; NADH; PA(18:2(9Z,12Z)/20:0); Phosphate; TG(18:2(9Z,12Z)/20:0/20:2(11Z,14Z)); Water

Pathway: De Novo Triacylglycerol Biosynthesis TG(18:2(9Z,12Z)/20:0/20:2(11Z,14Z)) (SMP0090731, PW091751)